2-Oxocarboxylic acid metabolism in an organism or community that the file does not name
Subsystem of Model Exported from COBRA Toolbox (emilpaulitz/PCM), a genome-scale metabolic model of an organism or community that the file does not name. It holds 44 reactions and 52 genes.

reaction | equation | compartment | EC | gene rule | PMID
ATP:L-aspartate 4-phosphotransferase | Adenosine 5-triphosphate + Aspartate → Adenosine 5-diphosphate + Aspartyl-4-phosphate | chloroplast | 2.7.2.4 | T459_02076 or T459_21214 | -
L-Aspartate-4-semialdehyde:NADP+ oxidoreductase (phosphorylating) | NADP+ + Orthophosphate + Aspartate 4-semialdehyde ⇌ NADPH + H+, proton + Aspartyl-4-phosphate | chloroplast | 1.2.1.11 | - | -
pyruvate:pyruvate acetaldehydetransferase (decarboxylating); | 2 Pyruvate + H+, proton → CO2, carbon dioxide + 2-Acetolactate | chloroplast | 2.2.1.6 | T459_12266 or lcl_AYRZ02000004.1_prot_PHT83823.1_1210 | -
(S)-2-Acetolactate pyruvate-lyase (carboxylating) | ThPP, Thiamine pyrophosphate + 2-Acetolactate ⇌ Pyruvate + 2-(alpha-Hydroxyethyl)thiamine diphosphate | chloroplast | 2.2.1.6 | T459_12266 or lcl_AYRZ02000004.1_prot_PHT83823.1_1210 | -
L-alanine:2-oxoglutarate aminotransferase | alpha-Ketoglutarate, 2-Oxoglutarate + L-Alanine ⇌ Pyruvate + Glutamate | chloroplast | 2.6.1.2 | lcl_AYRZ02000003.1_prot_PHT88894.1_3773 or lcl_AYRZ02000006.1_prot_PHT79252.1_1678 or lcl_AYRZ02000008.1_prot_PHT73873.1_55 or lcl_AYRZ02000011.1_prot_PHT68316.1_1137 | -
pyruvate:2-oxobutanoate acetaldehydetransferase (decarboxylating) | Pyruvate + 2 H+, proton + 2-Oxobutanoate → CO2, carbon dioxide + (S)-2-Aceto-2-hydroxybutanoate | chloroplast | 2.2.1.6 | T459_12266 or lcl_AYRZ02000004.1_prot_PHT83823.1_1210 | -
(S)-2-Aceto-2-hydroxybutanoate:NADP+ oxidoreductase (isomerizing) | (S)-2-Aceto-2-hydroxybutanoate ⇌ (R)-3-Hydroxy-3-methyl-2-oxopentanoate | chloroplast | 1.1.1.86 | lcl_AYRZ02000007.1_prot_PHT76814.1_1739 or lcl_AYRZ02000009.1_prot_PHT73102.1_1539 | -
(R)-2,3-Dihydroxy-3-methylpentanoate:NADP+ oxidoreductase (isomerizing) | NADP+ + (R)-2,3-Dihydroxy-3-methylpentanoate ⇌ NADPH + H+, proton + (R)-3-Hydroxy-3-methyl-2-oxopentanoate | chloroplast | 1.1.1.86 | lcl_AYRZ02000007.1_prot_PHT76814.1_1739 or lcl_AYRZ02000009.1_prot_PHT73102.1_1539 | -
oxalosuccinate carboxy-lyase (2-oxoglutarate-forming) | Oxalosuccinate ⇌ CO2, carbon dioxide + alpha-Ketoglutarate, 2-Oxoglutarate + 2 H+, proton | chloroplast | 1.1.1.42 | lcl_AYRZ02000002.1_prot_PHT91730.1_2777 or lcl_AYRZ02000008.1_prot_PHT73980.1_162 | -
Isocitrate:NADP+ oxidoreductase (decarboxylating) | NADP+ + Isocitrate ⇌ NADPH + CO2, carbon dioxide + alpha-Ketoglutarate, 2-Oxoglutarate | chloroplast | 1.1.1.42 | lcl_AYRZ02000002.1_prot_PHT91730.1_2777 or lcl_AYRZ02000008.1_prot_PHT73980.1_162 | -
L-Aspartate:2-oxoglutarate aminotransferase | alpha-Ketoglutarate, 2-Oxoglutarate + Aspartate ⇌ Glutamate + Oxaloacetate | chloroplast | 2.6.1.1 | T459_21468 or lcl_AYRZ02000008.1_prot_PHT74191.1_373 | -
L-Phenylalanine:2-oxoglutarate aminotransferase | alpha-Ketoglutarate, 2-Oxoglutarate + Phenylalanine ⇌ Glutamate + Phenylpyruvate | chloroplast | 2.6.1.1, 2.6.1.9 | T459_21468 or lcl_AYRZ02000008.1_prot_PHT74191.1_373 | -
L-Leucine:2-oxoglutarate aminotransferase | alpha-Ketoglutarate, 2-Oxoglutarate + L-Leucine ⇌ Glutamate + 4-Methyl-2-oxopentanoate | chloroplast | 2.6.1.42 | T459_06557 | -
L-Valine:2-oxoglutarate aminotransferase | alpha-Ketoglutarate, 2-Oxoglutarate + L-Valine ⇌ Glutamate + 3-Methyl-2-oxobutanoate | chloroplast | 2.6.1.42 | T459_06557 | -
L-Isoleucine:2-oxoglutarate aminotransferase | alpha-Ketoglutarate, 2-Oxoglutarate + H+, proton + L-Isoleucine ⇌ Glutamate + (S)-3-Methyl-2-oxopentanoic acid | chloroplast | 2.6.1.42 | T459_06557 | -
N2-Acetyl-L-ornithine:L-glutamate N-acetyltransferase | Glutamate + H+, proton + N-Acetylornithine → L-Ornithine + N-Acetyl-L-glutamate | chloroplast | 2.3.1.35 | T459_22913 | -
acetyl-CoA:L-glutamate N-acetyltransferase | [FA0705] CoA 2:0 [Acetyl coenzyme A] + Glutamate + H+, proton ⇌ CoA + N-Acetyl-L-glutamate | chloroplast | 2.3.1.1 | T459_22913 | -
N2-Acetyl-L-ornithine:2-oxoglutarate aminotransferase | alpha-Ketoglutarate, 2-Oxoglutarate + H+, proton + N-Acetylornithine ⇌ Glutamate + N-Acetyl-L-glutamate 5-semialdehyde | chloroplast | 2.6.1.11 | T459_00375 | -
(S)-3-methyl-2-oxopentanoate:NAD+ 2-oxidoreductase (CoA-methylbutanoylating) | NAD+ + CoA + 3 H+, proton + (S)-3-Methyl-2-oxopentanoic acid ⇌ NADH + CO2, carbon dioxide + (S)-2-Methylbutanoyl-CoA | chloroplast | 1.2.1.25 | lcl_AYRZ02000001.1_prot_PHT94403.1_2285 or lcl_AYRZ02000004.1_prot_PHT84069.1_1456 or lcl_AYRZ02000005.1_prot_PHT82229.1_1683 or lcl_AYRZ02000006.1_prot_PHT78030.1_456 or lcl_AYRZ02000006.1_prot_PHT78768.1_1194 or rbcL_GeneID:13540226_ribulose | -
(2R,3S)-3-methylmalate:NAD+ oxidoreductase | NADH + CO2, carbon dioxide + 2 H+, proton + 2-Oxobutanoate ⇌ NAD+ + D-erythro-3-Methylmalate | chloroplast | 1.1.1.85 | T459_26798 or lcl_AYRZ02000011.1_prot_PHT67311.1_132 | -
acetyl-CoA:3-methyl-2-oxobutanoate C-acetyltransferase (thioester-hydrolysing, carboxymethyl-forming); | H2O, water + [FA0705] CoA 2:0 [Acetyl coenzyme A] + 3-Methyl-2-oxobutanoate → CoA + H+, proton + alpha-Isopropylmalate | chloroplast | 2.3.3.13 | T459_03510 or T459_16615 | -
Isocitrate:NADP+ oxidoreductase | NADP+ + 2 H+, proton + Isocitrate ⇌ NADPH + Oxalosuccinate | chloroplast | 1.1.1.42 | lcl_AYRZ02000002.1_prot_PHT91730.1_2777 or lcl_AYRZ02000008.1_prot_PHT73980.1_162 | -
2-Isopropylmalate hydro-lyase | 2 H+, proton + alpha-Isopropylmalate ⇌ H2O, water + 2-Isopropylmaleate | chloroplast | 4.2.1.33 | lcl_AYRZ02000006.1_prot_PHT78899.1_1325 and At4g13430 | -
acetyl-CoA:oxaloacetate C-acetyltransferase (thioester-hydrolysing) | H2O, water + [FA0705] CoA 2:0 [Acetyl coenzyme A] + Oxaloacetate → CoA + H+, proton + Citrate | chloroplast | 2.3.3.1, 2.3.3.3, 2.3.3.5, 2.3.3.16 | lcl_AYRZ02000001.1_prot_PHT95134.1_3016 | -
3-Isopropylmalate hydro-lyase | 2 H+, proton + (2R,3S)-3-Isopropylmalate ⇌ H2O, water + 2-Isopropylmaleate | chloroplast | 4.2.1.33 | lcl_AYRZ02000006.1_prot_PHT78899.1_1325 and At4g13430 | -
citrate hydro-lyase (cis-aconitate-forming) | Citrate ⇌ H2O, water + cis-Aconitate | chloroplast | 4.2.1.3 | T459_23936 or lcl_AYRZ02000007.1_prot_PHT76445.1_1370 or lcl_AYRZ02000007.1_prot_PHT77244.1_2169 or lcl_AYRZ02000009.1_prot_PHT73151.1_1588 | -
isocitrate hydro-lyase (cis-aconitate-forming) | Isocitrate ⇌ H2O, water + cis-Aconitate | chloroplast | 4.2.1.3 | T459_23936 or lcl_AYRZ02000007.1_prot_PHT76445.1_1370 or lcl_AYRZ02000007.1_prot_PHT77244.1_2169 or lcl_AYRZ02000009.1_prot_PHT73151.1_1588 | -
(R)-2,3-Dihydroxy-3-methylbutanoate hydro-lyase | (R)-2,3-dihydroxy-3-methylbutanoate ⇌ H2O, water + 3-Methyl-2-oxobutanoate | chloroplast | 4.2.1.9 | T459_15320 or lcl_AYRZ02000005.1_prot_PHT82305.1_1759 | -
2-methylmaleate hydratase; | H2O, water + 2-Methylmaleate → D-erythro-3-Methylmalate | chloroplast | 4.2.1.35 | lcl_AYRZ02000004.1_prot_PHT82672.1_59 | -
rxn05109 | H2O, water + Pyruvate + [FA0705] CoA 2:0 [Acetyl coenzyme A] + H+, proton → CoA + (R)-2-Methylmalate | chloroplast | 2.3.3.21 | unknown gene | -
(R)-2-methylmalate hydro-lyase (2-methylmaleate-forming) | (R)-2-Methylmalate → H2O, water + 2-Methylmaleate | chloroplast | 4.2.1.35 | lcl_AYRZ02000004.1_prot_PHT82672.1_59 | -
N2-acetyl-L-ornithine amidohydrolase | H2O, water + N-Acetylornithine → Acetate + L-Ornithine + H+, proton | chloroplast | 3.5.1.14, 3.5.1.16 | Potri.001G143200 or Potri.003G091100 | -
(2R,3S)-3-isopropylmalate:NAD+ oxidoreductase | NAD+ + H+, proton + (2R,3S)-3-Isopropylmalate → NADH + (2S)-2-Isopropyl-3-oxosuccinate | chloroplast | 1.1.1.85 | T459_26798 or lcl_AYRZ02000011.1_prot_PHT67311.1_132 | -
2-Oxo-4-methyl-3-carboxypentanoate decarboxylation | (2S)-2-Isopropyl-3-oxosuccinate → CO2, carbon dioxide + H+, proton + 4-Methyl-2-oxopentanoate | chloroplast | 1.1.1.85 | T459_26798 or lcl_AYRZ02000011.1_prot_PHT67311.1_132 | -
(R)-2,3-Dihydroxy-3-methylbutanoate:NADP+ oxidoreductase (isomerizing) | NADP+ + (R)-2,3-dihydroxy-3-methylbutanoate ⇌ NADPH + H+, proton + 3-Hydroxy-3-methyl-2-oxobutanoic acid | chloroplast | 1.1.1.86 | lcl_AYRZ02000007.1_prot_PHT76814.1_1739 or lcl_AYRZ02000009.1_prot_PHT73102.1_1539 | -
2-oxoadipate dehydrogenase complex | NAD+ + CoA + 3 H+, proton + 2-Oxoadipate → NADH + CO2, carbon dioxide + Glutaryl-CoA | chloroplast | 1.2.1.- | lcl_AYRZ02000002.1_prot_PHT89152.1_199 or lcl_AYRZ02000004.1_prot_PHT84415.1_1802 or lcl_AYRZ02000005.1_prot_PHT81144.1_598 | -
4-methyl-2-oxopentanoate:NAD+ oxidoreductase (CoA-mehtylpropanoylating) | NAD+ + CoA + 4-Methyl-2-oxopentanoate → NADH + CO2, carbon dioxide + 3-Methylbutanoyl-CoA | chloroplast | 1.2.1.25 | Potri.T029700 or Potri.010G011300 or Potri.005G185400 or Potri.008G219650 or Potri.008G219700 or Potri.005G064000 or Potri.008G100800 | -
3-methyl-2-oxobutanoate:NAD+ oxidoreductase (CoA-mehtylpropanoylating) | NAD+ + CoA + 3-Methyl-2-oxobutanoate → NADH + CO2, carbon dioxide + 2-Methylpropanoyl-CoA | chloroplast | 1.2.1.25 | lcl_AYRZ02000006.1_prot_PHT78768.1_1194 | -
citrate hydroxymutase | Citrate ⇌ Isocitrate | chloroplast | 4.2.1.3 | T459_23936 or lcl_AYRZ02000007.1_prot_PHT76445.1_1370 or lcl_AYRZ02000007.1_prot_PHT77244.1_2169 or lcl_AYRZ02000009.1_prot_PHT73151.1_1588 | -
(2R,3S)-3-isopropylmalate hydro-lyase (2-isopropylmaleate-forming) | (2R,3S)-3-Isopropylmalate ⇌ alpha-Isopropylmalate | chloroplast | 4.2.1.33 | lcl_AYRZ02000006.1_prot_PHT78899.1_1325 and At4g13430 | -
2-oxoglutarate:NAD+ 2-oxidoreductase (CoA-succinylating); | NAD+ + CoA + alpha-Ketoglutarate, 2-Oxoglutarate → NADH + CO2, carbon dioxide + H+, proton + Succinyl-CoA | chloroplast | 1.2.1.105 | lcl_AYRZ02000005.1_prot_PHT82175.1_1629 | -
(R)-2,3-Dihydroxy-3-methylpentanoate hydro-lyase | (R)-2,3-Dihydroxy-3-methylpentanoate → H2O, water + (S)-3-Methyl-2-oxopentanoic acid | chloroplast | 4.2.1.9 | T459_15320 or lcl_AYRZ02000005.1_prot_PHT82305.1_1759 | -
(2R,3S)-3-isopropylmalate:NAD+ oxidoreductase | NAD+ + (2R,3S)-3-Isopropylmalate → NADH + CO2, carbon dioxide + 4-Methyl-2-oxopentanoate | chloroplast | 1.1.1.85 | T459_26798 or lcl_AYRZ02000011.1_prot_PHT67311.1_132 | -
tetrahomomethionine:2-oxo-acid aminotransferase | 2-Oxo-8-methylthiooctanoic acid + L-Amino acid → 2-Oxo acid + Tetrahomomethionine | chloroplast | 2.6.1.- | lcl_AYRZ02000002.1_prot_PHT91073.1_2120 or lcl_AYRZ02000008.1_prot_PHT74191.1_373 or lcl_AYRZ02000008.1_prot_PHT74422.1_604 | -